# Epithelial cell signaling in Helicobacter pylori infection - Helicobacter pylori 83
KEGG pathway hpx05120
Organism: Helicobacter pylori 83 (Prokaryotes > Bacteria > Campylobacterota > Helicobacter)
Projected from a reference pathway through KEGG orthologs, so not all of it need apply to this organism.
Class: Human Diseases > Infectious disease: bacterial

Two major virulence factors of H. pylori are the vacuolating cytotoxin (VacA) and the cag type-IV secretion system (T4SS) and its translocated effector protein, cytotoxin-associated antigen A (CagA). VacA binds to lipid rafts and glycosylphosphatidylinositol-anchored proteins (GPI-APs) of the target cell membrane. After insertion into the plasma membrane, VacA channels are endocytosed and eventually reach late endosomal compartments, increasing their permeability to anions with enhancement of the electrogenic vacuolar ATPase (v-ATPase) proton pump. In the presence of weak bases, osmotically active acidotropic ions will accumulate in the endosomes. This leads to water influx and vesicle swelling, an essential step in vacuole formation. In addition, it is reported that the VacA cleavage product binds to the tyrosine phosphatase receptor zeta (Ptprz) on epithelial cells and the induced signaling leads to the phosphorylation of the G protein-coupled receptor kinase-interactor 1 (Git1) and induces ulcerogenesis in mice. The other virulence factor cag T4SS mediates the translocation of the effector protein CagA, which is subsequently phosphorylated by a Src kinase. Phosphorylated CagA interacts with the protein tyrosine phosphatase SHP-2, thus stimulating its phosphatase activity. Activated SHP-2 is able to induce MAPK signalling through Ras/Raf-dependent and -independent mechanisms. Deregulation of this pathway by CagA may lead to abnormal proliferation and movement of gastric epithelial cells.

Interactions and regulation (reference wiring, genes placed by orthology)
- Key: -> activation, -| inhibition, => induced expression, =| repressed expression, --- binding, -+- dissociation, ..> indirect effect, -/- lost interaction, ... state change.
- HMPREF0462_0122 [ureI] is linked to the complex of ureC + ureB via Urea
- Ammonia is linked to the complex of ureC + ureB (relation type not given)
- HMPREF0462_0936 [vacA] is linked to Cl- (relation type not given)

Genes
- ureC (HMPREF0462_0123): urease, alpha subunit [K01428; EC 3.5.1.5]
- HMPREF0462_0122: AmiS/UreI family transporter [K03191]
- virB11 (HMPREF0462_0896): P-type DNA transfer ATPase VirB11 [K03196; EC 7.4.2.8]
- HMPREF0462_1400: type II/IV secretion system protein [K03196; EC 7.4.2.8]
- HMPREF0462_0221: peptidase, U32 family [K08303; EC 3.4.-.-]
- HMPREF0462_0936: outer membrane autotransporter barrel domain protein [K11028]
- HMPREF0462_0901: hypothetical protein [K12086]
- HMPREF0462_0899: hypothetical protein [K12088]
- HMPREF0462_0898: hypothetical protein [K12089]
- HMPREF0462_0897: TraG/TraD family protein [K12090]
- HMPREF0462_0895: CagZ [K12091]
- HMPREF0462_0893: M protein repeat protein [K12092]
- HMPREF0462_0891: conjugal transfer protein [K12093]
- HMPREF0462_0890: hypothetical protein [K12094]
- HMPREF0462_0889: VirB8 protein [K12095]
- HMPREF0462_0888: hypothetical protein [K12096]
- HMPREF0462_0887: putative CAG pathogenicity island protein 12 [K12097]
- HMPREF0462_0886: hypothetical protein [K12098]
- HMPREF0462_0883: hypothetical protein [K12099]
- HMPREF0462_0881: hypothetical protein [K12100]
- HMPREF0462_0880: hypothetical protein [K12101]
- HMPREF0462_0879: hypothetical protein [K12102]
- HMPREF0462_0878: hypothetical protein [K12103]
- HMPREF0462_0877: hypothetical protein [K12104]
- HMPREF0462_0876: hypothetical protein [K12105]
- HMPREF0462_0875: hypothetical protein [K12106]
- HMPREF0462_0874: hypothetical protein [K12107]
- HMPREF0462_0873: type IV secretion/conjugal transfer ATPase, VirB4 family [K12108; EC 7.4.2.8]
- HMPREF0462_0872: hypothetical protein [K12109]
- HMPREF0462_0871: hypothetical protein [K12110]
- ureB (HMPREF0462_0124): urease, beta subunit [K14048; EC 3.5.1.5]
